Generated by homology with MetaCyc database (JunGeng/Microbiota-D3): genome-scale metabolic model of an organism or community that the file does not name
File [Clostridium]_spiroforme_DSM_1552_Metacyc.xml in the GitHub repository JunGeng/Microbiota-D3.
This file was generated using the exportModel function in RAVEN Toolbox 2.0 and OutputSBML in libSBML

The model has 555 reactions, 775 metabolites and 537 genes. Metabolites by compartment: system 775.

Subsystems (reactions, genes):
- Reactions with no subsystem: 167, 205
- tRNA charging: 17, 18
- Bifidobacterium shunt: 12, 16
- heterolactic fermentation: 12, 14
- glycolysis III (from glucose): 10, 15
- mixed acid fermentation: 10, 10
- glycolysis I (from glucose 6-phosphate): 9, 13
- oleate biosynthesis IV (anaerobic): 9, 3
- superpathway of glucose and xylose degradation: 8, 10
- methylerythritol phosphate pathway I: 8, 7
- L-histidine biosynthesis: 8, 7
- folate transformations II: 8, 7
- UDP-N-acetylmuramoyl-pentapeptide biosynthesis II (lysine-containing): 8, 8
- formaldehyde assimilation III (dihydroxyacetone cycle): 8, 7
- glycolysis II (from fructose 6-phosphate): 8, 12
- glycolysis IV (plant cytosol): 8, 12
- palmitate biosynthesis I (animals and fungi): 8, 3
- palmitate biosynthesis II (bacteria and plants): 8, 3
- methylerythritol phosphate pathway II: 7, 6
- N10-formyl-tetrahydrofolate biosynthesis: 7, 6
- purine nucleobases degradation II (anaerobic): 7, 7
- UDP-N-acetylmuramoyl-pentapeptide biosynthesis I (meso-diaminopimelate containing): 7, 7
- anhydromuropeptides recycling I: 7, 8
- gluconeogenesis I: 7, 8
- Calvin-Benson-Bassham cycle: 7, 6
- gluconeogenesis II (Methanobacterium thermoautotrophicum): 7, 9
- L-lysine biosynthesis I: 7, 8
- Rubisco shunt: 7, 8
- L-tryptophan biosynthesis: 6, 8
- folate transformations I: 6, 5
- partial TCA cycle (obligate autotrophs): 6, 5
- gluconeogenesis III: 6, 7
- glycerol degradation to butanol: 6, 8
- formaldehyde assimilation II (assimilatory RuMP Cycle): 6, 7
- glycolysis V (Pyrococcus): 6, 8
- UMP biosynthesis III: 6, 10
- L-lysine biosynthesis II: 6, 7
- L-lysine biosynthesis VI: 6, 7
- UDP-N-acetyl-D-glucosamine biosynthesis I: 5, 4
- TCA cycle II (plants and fungi): 5, 4
- TCA cycle III (animals): 5, 4
- inosine-5'-phosphate biosynthesis II: 5, 4
- UDP-N-acetyl-D-galactosamine biosynthesis II: 5, 6
- type I lipoteichoic acid biosynthesis (S. aureus): 5, 5
- reductive acetyl coenzyme A pathway I (homoacetogenic bacteria): 5, 4
- L-arginine biosynthesis IV (archaebacteria): 5, 7
- pyrimidine deoxyribonucleotides biosynthesis from CTP: 5, 4
- superpathway of fermentation (Chlamydomonas reinhardtii): 5, 5
- UMP biosynthesis I: 5, 7
- UMP biosynthesis II: 5, 7
- L-lysine biosynthesis III: 5, 6
- UDP-N-acetylmuramoyl-pentapeptide biosynthesis III (meso-diaminopimelate containing): 5, 5
- ethylene biosynthesis V (engineered): 5, 5
- bile acids degradation: 5, 2
- L-arginine biosynthesis II (acetyl cycle): 5, 7
- thiamine salvage IV (yeast): 5, 3
- UDP-N-acetyl-D-glucosamine biosynthesis II: 4, 5
- L-glutamine biosynthesis III: 4, 3
- purine ribonucleosides degradation: 4, 2
- inosine-5'-phosphate biosynthesis I: 4, 3
- guanosine ribonucleotides de novo biosynthesis: 4, 4
- formaldehyde assimilation I (serine pathway): 4, 5
- 5-aminoimidazole ribonucleotide biosynthesis I: 4, 5
- CDP-diacylglycerol biosynthesis III: 4, 4
- ppGpp biosynthesis: 4, 2
- 1,3-propanediol biosynthesis (engineered): 4, 7
- sucrose biosynthesis II: 4, 5
- poly(ribitol phosphate) wall teichoic acid biosynthesis I (B. subtilis): 4, 8
- Entner-Doudoroff pathway II (non-phosphorylative): 4, 6
- Entner-Doudoroff pathway I: 4, 6
- sucrose biosynthesis I (from photosynthesis): 4, 4
- TCA cycle I (prokaryotic): 4, 3
- TCA cycle IV (2-oxoglutarate decarboxylase): 4, 3
- TCA cycle V (2-oxoglutarate:ferredoxin oxidoreductase): 4, 3
- TCA cycle VII (acetate-producers): 4, 3
- TCA cycle VIII (helicobacter): 4, 3
- methylaspartate cycle: 4, 3
- reductive TCA cycle I: 4, 3
- reductive TCA cycle II: 4, 3
- L-isoleucine biosynthesis I (from threonine): 4, 5
- pyrimidine deoxyribonucleosides salvage: 4, 3
- pyrimidine deoxyribonucleotide phosphorylation: 4, 3
- pyrimidine deoxyribonucleotides de novo biosynthesis I: 4, 3
- pyrimidine deoxyribonucleotides de novo biosynthesis IV: 4, 3
- superpathway of pyrimidine deoxyribonucleotides de novo biosynthesis (E. coli): 4, 3
- dTDP-L-rhamnose biosynthesis: 4, 4
- UDP-N-acetyl-beta-L-fucosamine biosynthesis: 4, 8
- coenzyme A biosynthesis I (prokaryotic): 4, 3
- chorismate biosynthesis from 3-dehydroquinate: 4, 4
- spermidine biosynthesis II: 4, 5
- L-arginine biosynthesis I (via L-ornithine): 4, 6
- L-arginine biosynthesis III (via N-acetyl-L-citrulline): 4, 6
- acetylene degradation: 4, 4
- ethanolamine utilization: 4, 4
- anaerobic energy metabolism (invertebrates, cytosol): 4, 6
- 1-butanol autotrophic biosynthesis (engineered): 4, 6
- pentose phosphate pathway (non-oxidative branch): 4, 3
- type IV lipoteichoic acid biosynthesis (S. pneumoniae): 4, 6
- thiamine formation from pyrithiamine and oxythiamine (yeast): 4, 2
- NAD de novo biosynthesis I (from aspartate): 3, 3
- nicotine biosynthesis: 3, 3
- superpathway of nicotine biosynthesis: 3, 3
- pyruvate fermentation to butanol I: 3, 4
- adenine and adenosine salvage III: 3, 2
- inosine-5'-phosphate biosynthesis III: 3, 3
- L-methionine biosynthesis I: 3, 3
- L-methionine biosynthesis IV (archaea): 3, 4
- 5-aminoimidazole ribonucleotide biosynthesis II: 3, 4
- superpathway of 5-aminoimidazole ribonucleotide biosynthesis: 3, 4
- glucosylglycerol biosynthesis: 3, 4
- L-citrulline biosynthesis: 3, 3
- L-proline biosynthesis I: 3, 3
- L-proline biosynthesis III: 3, 3
- glycogen degradation I: 3, 4
- sucrose degradation II (sucrose synthase): 3, 3
- starch biosynthesis: 3, 4
- poly(3-O-beta-D-glucopyranosyl-N-acetylgalactosamine 1-phosphate) wall teichoic acid biosynthesis: 3, 4
- poly(glycerol phosphate) wall teichoic acid biosynthesis: 3, 4
- poly(ribitol phosphate) wall teichoic acid biosynthesis II (S. aureus): 3, 4
- nucleoside and nucleotide degradation (archaea): 3, 2
- formate assimilation into 5,10-methylenetetrahydrofolate: 3, 2
- tRNA-uridine 2-thiolation (bacteria): 3, 3
- thiazole biosynthesis II (aerobic bacteria): 3, 2
- pyrimidine deoxyribonucleotides de novo biosynthesis II: 3, 3
- pyrimidine deoxyribonucleotides de novo biosynthesis III: 3, 2
- dTDP-4-O-demethyl-beta-L-noviose biosynthesis: 3, 3
- dTDP-L-daunosamine biosynthesis: 3, 3
- L-isoleucine biosynthesis II: 3, 4
- L-isoleucine biosynthesis III: 3, 4
- coenzyme A biosynthesis II (eukaryotic): 3, 3
- purine deoxyribonucleosides degradation I: 3, 1
- pyrimidine deoxyribonucleosides degradation: 3, 2
- UTP and CTP de novo biosynthesis: 3, 3
- glyoxylate cycle: 3, 2
- L-asparagine degradation III (mammalian): 3, 3
- urea cycle: 3, 3
- adenosine ribonucleotides de novo biosynthesis: 3, 3
- D-galactosamine and N-acetyl-D-galactosamine degradation: 3, 4
- N-acetyl-D-galactosamine degradation: 3, 4
- pyruvate fermentation to ethanol III: 3, 2
- 2-aminoethylphosphonate degradation I: 3, 3
- (5Z)-dodecenoate biosynthesis I: 3, 3
- (5Z)-dodecenoate biosynthesis II: 3, 3
- nicotine degradation II (pyrrolidine pathway): 3, 5
- peptidoglycan biosynthesis II (staphylococci): 3, 7
- gondoate biosynthesis (anaerobic): 3, 3
- Entner-Doudoroff pathway III (semi-phosphorylative): 3, 5
- photosynthetic 3-hydroxybutanoate biosynthesis (engineered): 3, 5
- biotin-carboxyl carrier protein assembly: 3, 4
- fatty acid biosynthesis initiation I: 3, 4
- pentose phosphate pathway (partial): 3, 2
- L-lysine biosynthesis V: 3, 3
- teichuronic acid biosynthesis (B. subtilis 168): 3, 3
- CMP-legionaminate biosynthesis I: 2, 2
- UDP-N-acetyl-D-galactosamine biosynthesis III: 2, 2
- adenine salvage: 2, 2
- L-methionine biosynthesis II (plants): 2, 2
- L-threonine biosynthesis: 2, 2
- guanine and guanosine salvage: 2, 2
- tRNA-uridine 2-thiolation (yeast mitochondria): 2, 2
- all-trans-farnesol biosynthesis: 2, 1
- bisabolene biosynthesis (engineered): 2, 1
- stellatic acid biosynthesis: 2, 1
- trans, trans-farnesyl diphosphate biosynthesis: 2, 1
- purine deoxyribonucleosides salvage: 2, 2
- folate polyglutamylation: 2, 2
- glycine betaine degradation I: 2, 2
- CDP-diacylglycerol biosynthesis I: 2, 2
- CDP-diacylglycerol biosynthesis II: 2, 2
- L-Ndelta-acetylornithine biosynthesis: 2, 2
- L-ornithine biosynthesis II: 2, 2
- 2-acetamido-4-amino-2,4,6-trideoxy-alpha-D-galactosyl-diphospho-ditrans,octacis-undecaprenol biosynthesis: 2, 3
- UDP-yelosamine biosynthesis: 2, 3
- N-acetylglucosamine degradation I: 2, 2
- chitin derivatives degradation: 2, 2
- GDP-glucose biosynthesis: 2, 3
- glucose and glucose-1-phosphate degradation: 2, 3
- sucrose degradation III (sucrose invertase): 2, 3
- trehalose degradation V: 2, 3
- UDP-alpha-D-glucose biosynthesis I: 2, 2
- stachyose degradation: 2, 2
- glycogen biosynthesis I (from ADP-D-Glucose): 2, 3
- Escherichia coli serotype O86 O-antigen biosynthesis: 2, 2
- D-galactarate degradation I: 2, 2
- D-glucarate degradation I: 2, 2
- tetrahydrofolate salvage from 5,10-methenyltetrahydrofolate: 2, 2
- incomplete reductive TCA cycle: 2, 2
- L-threonine degradation I: 2, 2
- flavin biosynthesis I (bacteria and plants): 2, 1
- flavin biosynthesis III (fungi): 2, 1
- flavin biosynthesis IV (mammalian): 2, 1
- thiazole biosynthesis I (facultative anaerobic bacteria): 2, 2
- dTDP-3-acetamido-3,6-dideoxy-alpha-D-glucose biosynthesis: 2, 2
- dTDP-3-acetamido-alpha-D-fucose biosynthesis: 2, 2
- dTDP-6-deoxy-alpha-D-allose biosynthesis: 2, 2
- dTDP-D-beta-fucofuranose biosynthesis: 2, 2
- dTDP-D-desosamine biosynthesis: 2, 2
- dTDP-D-forosamine biosynthesis: 2, 2
- dTDP-D-olivose, dTDP-D-oliose and dTDP-D-mycarose biosynthesis: 2, 2
- dTDP-D-ravidosamine and dTDP-4-acetyl-D-ravidosamine biosynthesis: 2, 2
- dTDP-L-megosamine biosynthesis: 2, 2
- dTDP-L-mycarose biosynthesis: 2, 2
- dTDP-L-olivose biosynthesis: 2, 2
- dTDP-N-acetylthomosamine biosynthesis: 2, 2
- dTDP-N-acetylviosamine biosynthesis: 2, 2
- dTDP-alpha-D-mycaminose biosynthesis: 2, 2
- dTDP-beta-L-4-epi-vancosamine biosynthesis: 2, 2
- dTDP-beta-L-digitoxose biosynthesis: 2, 2
- L-alanine degradation II (to D-lactate): 2, 3
- L-isoleucine biosynthesis IV: 2, 3
- CMP-pseudaminate biosynthesis: 2, 3
- UDP-N-acetyl-beta-L-quinovosamine biosynthesis: 2, 5
- tetrahydrofolate biosynthesis: 2, 2
- purine deoxyribonucleosides degradation II: 2, 1
- 2'-deoxy-alpha-D-ribose 1-phosphate degradation: 2, 2
- pyrimidine ribonucleosides degradation: 2, 2
- L-phenylalanine biosynthesis I: 2, 1
- salinosporamide A biosynthesis: 2, 2
- CMP phosphorylation: 2, 2
- cardiolipin biosynthesis I: 2, 2
- 3-dehydroquinate biosynthesis II (archaea): 2, 3
- L-homoserine biosynthesis: 2, 3
- ectoine biosynthesis: 2, 3
- grixazone biosynthesis: 2, 3
- norspermidine biosynthesis: 2, 3
- nitric oxide biosynthesis II (mammals): 2, 2
- ethanol degradation I: 2, 1
- pyruvate fermentation to ethanol I: 2, 1
- C4 photosynthetic carbon assimilation cycle, NAD-ME type: 2, 3
- C4 photosynthetic carbon assimilation cycle, PEPCK type: 2, 3
- adenine and adenosine salvage I: 2, 2
- L-cysteine biosynthesis VI (from L-methionine): 2, 3
- S-adenosyl-L-methionine cycle I: 2, 3
- autoinducer AI-2 biosynthesis I: 2, 3
- autoinducer AI-2 biosynthesis II (Vibrio): 2, 3
- L-cysteine biosynthesis I: 2, 2
- protein O-glycosylation (Neisseria): 2, 4
- L-valine biosynthesis: 2, 3
- pyruvate fermentation to isobutanol (engineered): 2, 3
- L-lysine fermentation to acetate and butanoate: 2, 3
- acetate and ATP formation from acetyl-CoA I: 2, 3
- gallate degradation III (anaerobic): 2, 3
- methanogenesis from acetate: 2, 3
- purine nucleobases degradation I (anaerobic): 2, 3
- pyruvate fermentation to acetate II: 2, 3
- pyruvate fermentation to acetate IV: 2, 3
- UDP-N,N'-diacetylbacillosamine biosynthesis: 2, 3
- palmitoleate biosynthesis I (from (5Z)-dodec-5-enoate): 2, 1
- nicotine degradation IV: 2, 5
- di-trans,poly-cis-undecaprenyl phosphate biosynthesis: 2, 2
- 3-hydroxypropanoate cycle: 2, 3
- 3-hydroxypropanoate/4-hydroxybutanate cycle: 2, 3
- glyoxylate assimilation: 2, 3
- octanoyl-[acyl-carrier protein] biosynthesis (mitochondria, yeast): 2, 3
- 8-amino-7-oxononanoate biosynthesis I: 2, 1
- L-selenocysteine biosynthesis I (bacteria): 2, 2
- L-selenocysteine biosynthesis II (archaea and eukaryotes): 2, 2
- glutaminyl-tRNAgln biosynthesis via transamidation: 2, 4
- alpha-diglucosyldiacylglycerol biosynthesis: 2, 2
- queuosine biosynthesis: 2, 2
- protein N-glycosylation processing phase (plants and animals): 2, 1
- protein N-glycosylation processing phase (yeast): 2, 1
- D-galactose degradation I (Leloir pathway): 2, 2
- D-galactose degradation V (Leloir pathway): 2, 2
- L-proline biosynthesis II (from arginine): 2, 2
- 4-amino-2-methyl-5-diphosphomethylpyrimidine biosynthesis (yeast): 2, 3
- hydroxymethylpyrimidine salvage: 2, 1
- L-cysteine biosynthesis IX (Trichomonas vaginalis): 2, 2
- L-serine biosynthesis I: 2, 2
- thiamine salvage II: 2, 2
- thiamine diphosphate biosynthesis IV (eukaryotes): 2, 2
- galactitol degradation: 2, 3
- lactose and galactose degradation I: 2, 3
- chitin biosynthesis: 2, 2
- streptomycin biosynthesis: 2, 2
- sucrose degradation IV (sucrose phosphorylase): 2, 2
- formaldehyde oxidation VII (THF pathway): 2, 1
- hydrogen sulfide biosynthesis II (mammalian): 1, 1
- L-lactaldehyde degradation (anaerobic): 1, 1
- pyruvate fermentation to lactate: 1, 1
- butanol and isobutanol biosynthesis (engineered): 1, 2
- pyruvate fermentation to butanol II (engineered): 1, 2
- CMP-3-deoxy-D-manno-octulosonate biosynthesis: 1, 2
- CMP-8-amino-3,8-dideoxy-D-manno-octulosonate biosynthesis: 1, 2
- adenosine nucleotides degradation II: 1, 1
- adenosine nucleotides degradation I: 1, 1
- inosine 5'-phosphate degradation: 1, 1
- bacimethrin and bacimethrin pyrophosphate biosynthesis: 1, 1
- L-serine biosynthesis II: 1, 1
- [2Fe-2S] iron-sulfur cluster biosynthesis: 1, 1
- L-methionine biosynthesis III: 1, 1
- L-methionine salvage from L-homocysteine: 1, 1
- 3,8-divinyl-chlorophyllide a biosynthesis II (anaerobic): 1, 1
- heme b biosynthesis II (anaerobic): 1, 1
- guanine and guanosine salvage II: 1, 1
- (3R)-linalool biosynthesis: 1, 1
- (3S)-linalool biosynthesis: 1, 1
- geranyl diphosphate biosynthesis: 1, 1
- ipsdienol biosynthesis: 1, 1
- linalool biosynthesis I: 1, 1
- mono-trans, poly-cis decaprenyl phosphate biosynthesis: 1, 1
- viridicatumtoxin biosynthesis: 1, 1
- methylglyoxal degradation I: 1, 1
- glycine betaine degradation II (mammalian): 1, 1
- glycine biosynthesis I: 1, 1
- photorespiration: 1, 1
- ethylene glycol degradation: 1, 1
- L-glutamate biosynthesis III: 1, 1
- nitrate reduction V (assimilatory): 1, 1
- nitrate reduction VI (assimilatory): 1, 1
- L-glutamate biosynthesis IV: 1, 2
- ammonia assimilation cycle I: 1, 2
- chitin degradation I (archaea): 1, 1
- trehalose degradation I (low osmolarity): 1, 2
- trehalose degradation II (cytosolic): 1, 2
- trehalose degradation IV: 1, 2
- Escherichia coli serotype O9a O-antigen biosynthesis: 1, 1
- beta-D-galactosaminyl-(1rarr3)-N-acetyl-alpha-D-galactosamine biosynthesis: 1, 1
- enterobacterial common antigen biosynthesis: 1, 1
- 2-O-alpha-mannosyl-D-glycerate degradation: 1, 1
- glycolate and glyoxylate degradation I: 1, 1
- anhydromuropeptides recycling II: 1, 3
- aminopropylcadaverine biosynthesis: 1, 1
- protein O-[N-acetyl]-glucosylation: 1, 6
- guanosine nucleotides degradation III: 1, 1
- anaerobic energy metabolism (invertebrates, mitochondrial): 1, 1
- pyruvate fermentation to propanoate I: 1, 1
- superpathway of glyoxylate cycle and fatty acid degradation: 1, 1
- D-serine degradation: 1, 1
- L-cysteine degradation II: 1, 1
- L-serine degradation: 1, 1
- L-tryptophan degradation II (via pyruvate): 1, 1
- felinine and 3-methyl-3-sulfanylbutan-1-ol biosynthesis: 1, 1
- glutathione-mediated detoxification I: 1, 1
- L-cysteine biosynthesis III (from L-homocysteine): 1, 1
- L-methionine degradation II: 1, 1
- hypoglycin biosynthesis: 1, 1
- methyl phomopsenoate biosynthesis: 1, 1
- carbon tetrachloride degradation II: 1, 1
- flavin biosynthesis II (archaea): 1, 1
- L-alanine biosynthesis III: 1, 1
- molybdenum cofactor biosynthesis: 1, 1
- tRNA-uridine 2-thiolation (cytoplasmic): 1, 1
- tRNA-uridine 2-thiolation (mammalian mitochondria): 1, 1
- tRNA-uridine 2-thiolation (thermophilic bacteria): 1, 1
- D-allose degradation: 1, 1
- pyridoxal 5'-phosphate biosynthesis I: 1, 1
- DIBOA-glucoside biosynthesis: 1, 1
- vancomycin resistance I: 1, 1
- polymyxin resistance: 1, 1
- nicotinate degradation III: 1, 2
- CMP-diacetamido-8-epilegionaminic acid biosynthesis: 1, 2
- superpathway of UDP-N-acetylglucosamine-derived O-antigen building blocks biosynthesis: 1, 2
- phosphatidate metabolism, as a signaling molecule: 1, 1
- guanosine deoxyribonucleotides de novo biosynthesis I: 1, 1
- guanosine deoxyribonucleotides de novo biosynthesis II: 1, 1
- N6-L-threonylcarbamoyladenosine37-modified tRNA biosynthesis: 1, 1
- pyrimidine ribonucleosides salvage I: 1, 1
- pyrimidine ribonucleosides salvage II: 1, 1
- UTP and CTP dephosphorylation I: 1, 1
- UTP and CTP dephosphorylation II: 1, 1
- L-phenylalanine biosynthesis II: 1, 1
- L-tyrosine biosynthesis I: 1, 1
- L-tyrosine biosynthesis II: 1, 1
- L-tyrosine biosynthesis III: 1, 1
- bacilysin biosynthesis: 1, 1
- glycocholate metabolism (bacteria): 1, 1
- tunicamycin biosynthesis: 1, 1
- L-asparagine degradation I: 1, 1
- superpathway of L-aspartate and L-asparagine biosynthesis: 1, 1
- L-asparagine biosynthesis II: 1, 1
- 4-hydroxy-2(1H)-quinolone biosynthesis: 1, 3
- acridone alkaloid biosynthesis: 1, 3
- staphyloxanthin biosynthesis: 1, 1
- acetaldehyde biosynthesis I: 1, 1
- chitin degradation to ethanol: 1, 1
- ethanol degradation II: 1, 1
- pyruvate fermentation to ethanol II: 1, 1
- L-alanine biosynthesis I: 1, 1
- L-alanine degradation I: 1, 1
- L-alanine biosynthesis II: 1, 2
- L-alanine degradation III: 1, 2
- L-arginine degradation III (arginine decarboxylase/agmatinase pathway): 1, 1
- putrescine biosynthesis I: 1, 1
- putrescine biosynthesis IV: 1, 1
- (aminomethyl)phosphonate degradation: 1, 1
- adenine and adenosine salvage II: 1, 1
- glyphosate degradation III: 1, 1
- adenine and adenosine salvage V: 1, 1
- L-ornithine biosynthesis I: 1, 1
- L-homocysteine biosynthesis: 1, 1
- pyruvate fermentation to (R)-acetoin I: 1, 2
- pyruvate fermentation to (R)-acetoin II: 1, 2
- pyruvate fermentation to (S)-acetoin: 1, 2
- glycine degradation (Stickland reaction): 1, 2
- protein N-glycosylation (bacterial): 1, 3
- 2-hydroxypenta-2,4-dienoate degradation: 1, 1
- L-threonine degradation IV: 1, 1
- triethylamine degradation: 1, 1
- UDP-N-acetyl-alpha-D-fucosamine biosynthesis: 1, 2
- UDP-N-acetyl-alpha-D-quinovosamine biosynthesis: 1, 2
- fatty acid elongation -- saturated: 1, 2
- cis-vaccenate biosynthesis: 1, 1
- peptidoglycan biosynthesis IV (Enterococcus faecium): 1, 1
- fatty acid biosynthesis initiation II: 1, 1
- superpathway of fatty acid biosynthesis initiation (E. coli): 1, 1
- NADH repair: 1, 1
- 5-oxo-L-proline metabolism: 1, 1
- stearate biosynthesis II (bacteria and plants): 1, 1
- stearate biosynthesis III (fungi): 1, 1
- L-aspartate biosynthesis: 1, 1
- L-aspartate degradation I: 1, 1
- L-aspartate degradation II: 1, 1
- L-glutamate degradation II: 1, 1
- chitin degradation II (Vibrio): 1, 1
- candicidin biosynthesis: 1, 2
- xyloglucan degradation II (exoglucanase): 1, 1
- fatty acid biosynthesis (plant mitochondria): 1, 1
- mupirocin biosynthesis: 1, 1
- peptidoglycan biosynthesis V (beta-lactam resistance): 1, 3
- L-glutamate degradation VII (to butanoate): 1, 1
- isopropanol biosynthesis (engineered): 1, 1
- pyruvate fermentation to acetate I: 1, 1
- pyruvate fermentation to acetate III: 1, 1
- pyruvate fermentation to acetate VI: 1, 1
- pyruvate fermentation to acetate VII: 1, 1
- pyruvate fermentation to acetone: 1, 1
- pyruvate fermentation to butanoate: 1, 1
- pyruvate fermentation to hexanol (engineered): 1, 1
- reductive monocarboxylic acid cycle: 1, 1
- methanofuran biosynthesis: 1, 1
- thioredoxin pathway: 1, 2
- 3-dehydroquinate biosynthesis I: 1, 1
- gallate biosynthesis: 1, 1
- quinate degradation I: 1, 1
- quinate degradation II: 1, 1
- biotin biosynthesis from 8-amino-7-oxononanoate I: 1, 1
- biotin biosynthesis from 8-amino-7-oxononanoate II: 1, 1
- juvenile hormone III biosynthesis I: 1, 1
- 4-coumarate degradation (anaerobic): 1, 1
- 4-ethylphenol degradation (anaerobic): 1, 1
- phenol degradation II (anaerobic): 1, 1
- 2-aminoethylphosphonate degradation II: 1, 1
- sulfur reduction III: 1, 1
- tetrapyrrole biosynthesis I (from glutamate): 1, 2
- glutathione-mediated detoxification II: 1, 1
- cis-zeatin biosynthesis: 1, 1
- L-homomethionine biosynthesis: 1, 1
- L-lysine biosynthesis IV: 1, 1
- L-lysine degradation II (L-pipecolate pathway): 1, 1
- L-lysine degradation V: 1, 1
- L-lysine degradation XI (mammalian): 1, 1
- fructose degradation: 1, 1
- ATP biosynthesis: 1, 4
- D-glucosaminate degradation: 1, 1
- L-asparagine biosynthesis I: 1, 1
- methylglyoxal degradation IV: 1, 1
- methylglyoxal degradation V: 1, 1
- phosalacine biosynthesis: 1, 1
- phosphinothricin tripeptide biosynthesis: 1, 1
- jasmonoyl-L-isoleucine inactivation: 1, 1
- 5,6-dimethylbenzimidazole biosynthesis I (aerobic): 1, 1
- roseoflavin biosynthesis: 1, 1
- 6-methylpretetramide biosynthesis: 1, 1
- oleandomycin activation/inactivation: 1, 3
- (R)-cysteate degradation: 1, 2
- coenzyme M biosynthesis I: 1, 2
- pyrimidine nucleobases salvage I: 1, 1
- UDP-alpha-D-glucuronate biosynthesis (from UDP-glucose): 1, 1
- D-galactose detoxification: 1, 1
- UDP-alpha-D-galactose biosynthesis: 1, 1
- colanic acid building blocks biosynthesis: 1, 1
- mycolyl-arabinogalactan-peptidoglycan complex biosynthesis: 1, 1
- superpathway of UDP-glucose-derived O-antigen building blocks biosynthesis: 1, 1
- UDP-N-acetyl-D-galactosamine biosynthesis I: 1, 1
- L-ascorbate biosynthesis V: 1, 1
- UDP-alpha-D-galacturonate biosynthesis I (from UDP-D-glucuronate): 1, 1
- NAD biosynthesis from 2-amino-3-carboxymuconate semialdehyde: 1, 1
- sucrose degradation V (sucrose alpha-glucosidase): 1, 1
- L-arginine degradation VI (arginase 2 pathway): 1, 1
- L-ornithine degradation II (Stickland reaction): 1, 1
- 4-amino-2-methyl-5-diphosphomethylpyrimidine biosynthesis: 1, 1
- (S)-propane-1,2-diol degradation: 1, 1
- PRPP biosynthesis: 1, 1
- L-threonine degradation V: 1, 1
- thiamine diphosphate biosynthesis III (Staphylococcus): 1, 1
- thiamine salvage III: 1, 1
- L-phenylalanine biosynthesis III (cytosolic, plants): 1, 1
- glycogen biosynthesis III (from alpha-maltose 1-phosphate): 1, 1
- glycogen degradation II: 1, 1
- starch degradation III: 1, 1
- starch degradation V: 1, 1
- cardiolipin biosynthesis II: 1, 1
- cardiolipin biosynthesis III: 1, 1
- phosphatidylglycerol biosynthesis I (plastidic): 1, 1
- phosphatidylglycerol biosynthesis II (non-plastidic): 1, 1
- sulfoacetaldehyde degradation I: 1, 1
- sulfolactate degradation II: 1, 1
- 1,5-anhydrofructose degradation: 1, 1
- D-sorbitol biosynthesis I: 1, 1
- GDP-mannose biosynthesis: 1, 1
- formaldehyde oxidation I: 1, 1
- sucrose biosynthesis III: 1, 1
- spermidine biosynthesis I: 1, 1
- D-cycloserine biosynthesis: 1, 1
- L-cysteine biosynthesis VII (from S-sulfo-L-cysteine): 1, 1
- seleno-amino acid biosynthesis (plants): 1, 1
- L-citrulline degradation: 1, 1
- 2'-deoxymugineic acid phytosiderophore biosynthesis: 1, 1
- L-methionine degradation I (to L-homocysteine): 1, 1
- S-adenosyl-L-methionine biosynthesis: 1, 1
- S-adenosyl-L-methionine cycle II: 1, 1
- ethylene biosynthesis I (plants): 1, 1
- aliphatic glucosinolate biosynthesis, side chain elongation cycle: 1, 1
- N-acetylneuraminate and N-acetylmannosamine degradation I: 1, 1
- peptidoglycan biosynthesis I (meso-diaminopimelate containing): 1, 1
- myo-, chiro- and scyllo-inositol degradation: 1, 1
- myo-inositol degradation I: 1, 1
- myo-inositol degradation II: 1, 1
- peptidoglycan maturation (meso-diaminopimelate containing): 1, 2
- S-methyl-5'-thioadenosine degradation I: 1, 2
- S-methyl-5'-thioadenosine degradation IV: 1, 2
- L-histidine degradation III: 1, 1
- 3-hydroxy-L-homotyrosine biosynthesis: 1, 1
- ulvan degradation: 1, 1
- leukotriene biosynthesis: 1, 1